A KEGG organism pathway
Organism: Caballeronia sp. NK8 (Prokaryotes > Bacteria > Betaproteobacteria > Caballeronia)
Genes are placed on KEGG's reference pathway by orthology. The organism may not use every step.

## Reactions
  L-Methionine => S-Adenosyl-L-methionine. Orthophosphate + Diphosphate + S-Adenosyl-L-methionine <=> ATP + L-Methionine + H2O (R00177, EC 2.5.1.6). Catalysed by S-adenosylmethionine synthetase: NK8_28380.
  3-Dehydroshikimate => 3,5-Dehydroshikimate. 3-Dehydroshikimate + NADP+ <=> 3,5-Dehydroshikimate + NADPH + H+ (R12885, EC 1.1.1.25). Catalysed by shikimate dehydrogenase: aroE (NK8_23590), aroE (NK8_48950).

The pathway described above: Biosynthesis of various plant secondary metabolites - Caballeronia sp. NK8
KEGG pathway cabk00999
Class: Metabolism > Biosynthesis of other secondary metabolites
